A KEGG organism pathway
Organism: Campylobacter jejuni subsp. jejuni NCTC 11168-BN148 (Prokaryotes > Bacteria > Campylobacterota > Campylobacter)
The steps and any description are KEGG's general ones. This genome's genes are matched to them by orthology.

Reaction sequence 1:
1) D-Fructose 6-phosphate + D-Glyceraldehyde 3-phosphate <=> D-Erythrose 4-phosphate + D-Xylulose 5-phosphate (R01067, EC 2.2.1.1). Catalysed by transketolase: tkt (BN148_1645).
2) D-Erythrose 4-phosphate + D-Fructose 6-phosphate <=> Sedoheptulose 7-phosphate + D-Glyceraldehyde 3-phosphate. Sedoheptulose 7-phosphate + D-Glyceraldehyde 3-phosphate <=> D-Erythrose 4-phosphate + D-Fructose 6-phosphate (R08575, EC 2.2.1.2). Catalysed by transaldolase: tal (BN148_0281c).
3) Sedoheptulose 7-phosphate + D-Glyceraldehyde 3-phosphate <=> D-Ribose 5-phosphate + D-Xylulose 5-phosphate (R01641, EC 2.2.1.1). Catalysed by transketolase: tkt.
4) D-Xylulose 5-phosphate <=> D-Ribulose 5-phosphate. D-Ribulose 5-phosphate <=> D-Xylulose 5-phosphate (R01529, EC 5.1.3.1). Catalysed by ribulose-phosphate 3-epimerase: rep (BN148_0451).
5) D-Ribulose 5-phosphate <=> D-Ribose 5-phosphate. D-Ribose 5-phosphate <=> D-Ribulose 5-phosphate (R01056, EC 5.3.1.6). Catalysed by ribose 5-phosphate isomerase B: rpiB (BN148_0925).

Reaction sequence 2 (genes listed for only part of it):
1) beta-D-Glucose 6-phosphate => D-Glucono-1,5-lactone 6-phosphate. Reaction R02736 or R10907. No gene is listed for this step.
2) D-Glucono-1,5-lactone 6-phosphate => 6-Phospho-D-gluconate. Reaction R02035. No gene is listed for this step.
3) 6-Phospho-D-gluconate => D-Ribulose 5-phosphate. Reaction R01528 or R10221. No gene is listed for this step.
4) D-Ribulose 5-phosphate <=> D-Xylulose 5-phosphate. Reaction R01529 (rep), as in step 4 of reaction sequence 1.
5) From the product of step 3: D-Ribulose 5-phosphate <=> D-Ribose 5-phosphate. Reaction R01056 (rpiB), as in step 5 of reaction sequence 1.
6) D-Ribose 5-phosphate + D-Xylulose 5-phosphate <=> Sedoheptulose 7-phosphate + D-Glyceraldehyde 3-phosphate. Reaction R01641 (tkt), as in step 3 of reaction sequence 1.
7) Sedoheptulose 7-phosphate + D-Glyceraldehyde 3-phosphate <=> D-Erythrose 4-phosphate + D-Fructose 6-phosphate. Reaction R08575 (tal), as in step 2 of reaction sequence 1.
8) D-Erythrose 4-phosphate + D-Xylulose 5-phosphate <=> D-Fructose 6-phosphate + D-Glyceraldehyde 3-phosphate. Reaction R01067 (tkt), as in step 1 of reaction sequence 1.
9) D-Fructose 6-phosphate <=> alpha-D-Glucose 6-phosphate. alpha-D-Glucose 6-phosphate <=> D-Fructose 6-phosphate (R13199, EC 5.3.1.9). Catalysed by glucose-6-phosphate isomerase: pgi (BN148_1535c).
10) alpha-D-Glucose 6-phosphate <=> beta-D-Glucose 6-phosphate (R02739, EC 5.3.1.9). Catalysed by glucose-6-phosphate isomerase: pgi.

Further reactions:
- D-Fructose 1,6-bisphosphate <=> D-Glyceraldehyde 3-phosphate. D-Fructose 1,6-bisphosphate <=> Glycerone phosphate + D-Glyceraldehyde 3-phosphate (R01068, EC 4.1.2.13). Catalysed by fructose-bisphosphate aldolase, class II: fba (BN148_0597).
- D-Ribose 5-phosphate <=> 5-Phospho-alpha-D-ribose 1-diphosphate. ATP + D-Ribose 5-phosphate <=> AMP + 5-Phospho-alpha-D-ribose 1-diphosphate (R01049, EC 2.7.6.1). Catalysed by ribose-phosphate pyrophosphokinase: prsA (BN148_0918c).
- D-Fructose 1,6-bisphosphate => D-Fructose 6-phosphate. D-Fructose 1,6-bisphosphate + H2O <=> D-Fructose 6-phosphate + Orthophosphate (R00762, EC 3.1.3.11). Catalysed by fructose-1,6-bisphosphatase I: fbp (BN148_0840c).
- alpha-D-Glucose 6-phosphate <=> beta-D-Fructose 6-phosphate (R02740, EC 5.3.1.9). Catalysed by glucose-6-phosphate isomerase: pgi.
- D-Gluconic acid => 2-Keto-D-gluconic acid. D-Gluconic acid + FAD <=> 2-Keto-D-gluconic acid + FADH2 (R01741, EC 1.1.99.3). Catalysed by gluconate 2-dehydrogenase alpha chain: BN148_0415; gluconate 2-dehydrogenase gamma chain: BN148_0414.
- alpha-D-Ribose 1-phosphate <=> D-Ribose 5-phosphate (R01057, EC 5.4.2.2). Catalysed by phosphomannomutase / phosphoglucomutase: BN148_1407c.

Compounds on the reference map, across all species:
Pyruvate; D-Glucose; D-Fructose 6-phosphate; D-Ribose 5-phosphate; D-Glyceraldehyde 3-phosphate; 5-Phospho-alpha-D-ribose 1-diphosphate; D-Ribose; 3-Phospho-D-glycerate; D-Glucono-1,5-lactone; D-Ribulose 5-phosphate; 2-Dehydro-3-deoxy-D-gluconate; beta-D-Glucose; D-Xylulose 5-phosphate; D-Gluconic acid; D-Glycerate; D-Erythrose 4-phosphate; 6-Phospho-D-gluconate; D-Fructose 1,6-bisphosphate; D-Glyceraldehyde; alpha-D-Ribose 1-phosphate; 2-Phospho-D-glycerate; alpha-D-Glucose 6-phosphate; 2-Deoxy-D-ribose 1-phosphate; 2-Deoxy-D-ribose 5-phosphate; D-Ribose 1,5-bisphosphate; beta-D-Glucose 6-phosphate; D-Ribulose 1,5-bisphosphate; 6-Phospho-2-dehydro-D-gluconate; D-Glucono-1,5-lactone 6-phosphate; Deoxyribose; Sedoheptulose; 2-Amino-2-deoxy-D-gluconate; 2-Dehydro-3-deoxy-6-phospho-D-gluconate; Sedoheptulose 7-phosphate; D-arabino-Hex-3-ulose 6-phosphate; 2-Keto-D-gluconic acid; D-Glucosaminate-6-phosphate

This pathway is Pentose phosphate pathway - Campylobacter jejuni subsp. jejuni NCTC 11168-BN148.
KEGG pathway cjb00030
Class: Metabolism > Carbohydrate metabolism

The pentose phosphate pathway is a process of glucose turnover that produces NADPH as reducing equivalents and pentoses as essential parts of nucleotides. There are two different phases in the pathway. One is irreversible oxidative phase in which glucose-6P is converted to ribulose-5P by oxidative decarboxylation, and NADPH is generated. The other is reversible non-oxidative phase in which phosphorylated sugars are interconverted to generate xylulose-5P, ribulose-5P, and ribose-5P. Phosphoribosyl pyrophosphate (PRPP) formed from ribose-5P is an activated compound used in the biosynthesis of histidine and purine/pyrimidine nucleotides. This pathway map also shows the Entner-Doudoroff pathway where 6-P-gluconate is dehydrated and then cleaved into pyruvate and glyceraldehyde-3P.

Modules complete in this genome:
- PRPP biosynthesis, ribose-5P => PRPP (M00005)
- Pentose phosphate pathway, non-oxidative phase, fructose-6P => ribose-5P (M00007)

Related pathways:
- Glycolysis / Gluconeogenesis; Pentose and glucuronate interconversions; Galactose metabolism; Purine metabolism; Pyrimidine metabolism; Histidine metabolism; Glyoxylate and dicarboxylate metabolism; Vitamin B6 metabolism
